A KEGG organism pathway
Organism: Klebsiella pneumoniae 32192 (Prokaryotes > Bacteria > Enterobacteria > Klebsiella)
Derived from the reference map by orthology, which does not show that the pathway is active here.

Reaction sequence 1:
1) L-Glutamate => gamma-L-Glutamyl-L-cysteine. ATP + L-Glutamate + L-Cysteine <=> ADP + Orthophosphate + gamma-L-Glutamyl-L-cysteine (R00894, EC 6.3.2.2). Catalysed by glutamate---cysteine ligase: KU54_006005; glutamate---cysteine ligase / carboxylate-amine ligase: KU54_019455.
2) gamma-L-Glutamyl-L-cysteine => Glutathione. ATP + gamma-L-Glutamyl-L-cysteine + Glycine <=> ADP + Orthophosphate + Glutathione (R00497, EC 6.3.2.3). Catalysed by glutathione synthase: KU54_004175.

Further reactions:
- 5-Oxoproline => L-Glutamate. ATP + 5-Oxoproline + 2 H2O <=> ADP + Orthophosphate + L-Glutamate (R00251, EC 3.5.2.9). Catalysed by 5-oxoprolinase (ATP-hydrolysing) subunit A: KU54_018640; 5-oxoprolinase (ATP-hydrolysing) subunit B: KU54_018650; 5-oxoprolinase (ATP-hydrolysing) subunit C: KU54_018645.
- NADPH + Glutathione disulfide => NADP+ + Glutathione. 2 Glutathione + NADP+ <=> Glutathione disulfide + NADPH + H+ (R00115, EC 1.8.1.7). Catalysed by glutathione reductase (NADPH): KU54_001280.
- Glutathione => Glutathione disulfide. Hydrogen peroxide + 2 Glutathione <=> Glutathione disulfide + 2 H2O (R00274, EC 1.11.1.9). Catalysed by glutathione peroxidase: KU54_015810, btuE (KU54_010555).
- Glutathione => Cys-Gly + L-Glutamate. Glutathione + H2O <=> Cys-Gly + L-Glutamate (R00494, EC 3.4.19.13). Catalysed by gamma-glutamyltranspeptidase / glutathione hydrolase: ggt (KU54_001580).
- Cys-Gly => Glycine + L-Cysteine. Cys-Gly + H2O <=> L-Cysteine + Glycine (R00899, EC 3.4.11.1, 3.4.11.2, 3.4.11.23, 3.4.13.-). Catalysed by leucyl aminopeptidase: KU54_023940; aminopeptidase N: pepN (KU54_017160); dipeptidase D: KU54_021595; PepB aminopeptidase: KU54_006765.
- Glutathione + L-Amino acid => (5-L-Glutamyl)-L-amino acid + Cys-Gly. Glutathione + L-Amino acid <=> Cys-Gly + (5-L-Glutamyl)-L-amino acid (R01262, EC 2.3.2.2). Catalysed by gamma-glutamyltranspeptidase / glutathione hydrolase: ggt.
- Spermidine + Glutathione => Glutathionylspermidine. ATP + Glutathione + Spermidine <=> ADP + Orthophosphate + Glutathionylspermidine (R01917, EC 6.3.1.8). Catalysed by glutathionylspermidine amidase/synthetase: KU54_003700.
- Glutathionylspermidine => Spermidine + Glutathione. Glutathionylspermidine + H2O <=> Glutathione + Spermidine (R01918, EC 3.5.1.78). Catalysed by glutathionylspermidine amidase/synthetase: KU54_003700.
- RX + Glutathione => R-S-Glutathione. RX + Glutathione <=> Halide + R-S-Glutathione (R03522, EC 2.5.1.18). Catalysed by glutathione S-transferase: KU54_025065, KU54_001275, KU54_011575, KU54_017890, KU54_021535, KU54_007615.
- R-S-Glutathione => R-S-Cysteinylglycine + L-Glutamate. R-S-Glutathione + H2O <=> R-S-Cysteinylglycine + L-Glutamate (R03916, EC 2.3.2.2). Catalysed by gamma-glutamyltranspeptidase / glutathione hydrolase: ggt.
- R-S-Cysteinylglycine => S-Substituted L-cysteine + Glycine. R-S-Cysteinylglycine + H2O <=> S-Substituted L-cysteine + Glycine (R04951, EC 3.4.11.1, 3.4.11.2, 3.4.11.23, 3.4.13.-). Catalysed by leucyl aminopeptidase: KU54_023940; aminopeptidase N: pepN; dipeptidase D: KU54_021595; PepB aminopeptidase: KU54_006765.
- Glutathione <=> Cys-Gly + 5-Oxoproline (R11861, EC 4.3.2.7). Catalysed by glutathione-specific gamma-glutamylcyclotransferase: KU54_010225.
- NADP+ => NADPH. Isocitrate + NADP+ <=> 2-Oxoglutarate + CO2 + NADPH + H+ (R00267, EC 1.1.1.42). Catalysed by isocitrate dehydrogenase: KU54_016065.
- NADP+ => NADPH. 6-Phospho-D-gluconate + NADP+ <=> D-Ribulose 5-phosphate + CO2 + NADPH + H+ (R01528, EC 1.1.1.44). Catalysed by 6-phosphogluconate dehydrogenase: KU54_008625.
- NADP+ => NADPH. beta-D-Glucose 6-phosphate + NADP+ <=> D-Glucono-1,5-lactone 6-phosphate + NADPH + H+ (R02736, EC 1.1.1.363, 1.1.1.49). Catalysed by glucose-6-phosphate 1-dehydrogenase: KU54_009470.
- L-Ornithine => Putrescine. L-Ornithine <=> Putrescine + CO2 (R00670, EC 4.1.1.17). Catalysed by ornithine decarboxylase: KU54_004085.
- Putrescine => Spermidine. S-Adenosylmethioninamine + Putrescine <=> 5'-Methylthioadenosine + Spermidine (R01920, EC 2.5.1.16). Catalysed by spermidine synthase: KU54_022250.
- Cadaverine => Aminopropylcadaverine. S-Adenosylmethioninamine + Cadaverine <=> 5'-Methylthioadenosine + Aminopropylcadaverine (R08359, EC 2.5.1.16). Catalysed by spermidine synthase: KU54_022250.

Name of this pathway: Glutathione metabolism - Klebsiella pneumoniae 32192
KEGG pathway kpne00480
Class: Metabolism > Metabolism of other amino acids

Modules complete in this genome:
- Glutathione biosynthesis, glutamate => glutathione (M00118)
